Pathway: Glycolysis / Gluconeogenesis - Campylobacter fetus subsp. testudinum pet-3
KEGG pathway cfp00010
Organism: Campylobacter fetus subsp. testudinum pet-3 (Prokaryotes > Bacteria > Campylobacterota > Campylobacter)
Genes are placed on KEGG's reference pathway by orthology. The organism may not use every step.
Class: Metabolism > Carbohydrate metabolism

## Gluconeogenesis, oxaloacetate => fructose-6P (module M00003, complete in this genome)
1. Oxaloacetate => Phosphoenolpyruvate. ATP + Oxaloacetate <=> ADP + Phosphoenolpyruvate + CO2 (R00341, EC 4.1.1.49). Catalysed by phosphoenolpyruvate carboxykinase (ATP): CR44_06410.
2. Phosphoenolpyruvate <=> 2-Phospho-D-glycerate. 2-Phospho-D-glycerate <=> Phosphoenolpyruvate + H2O (R00658, EC 4.2.1.11). Catalysed by enolase 1/2/3: eno (CR44_01060).
3. 2-Phospho-D-glycerate <=> 3-Phospho-D-glycerate (R01518, EC 5.4.2.12). Catalysed by 2,3-bisphosphoglycerate-independent phosphoglycerate mutase: CR44_06700.
4. 3-Phospho-D-glycerate <=> 3-Phospho-D-glyceroyl phosphate. ATP + 3-Phospho-D-glycerate <=> ADP + 3-Phospho-D-glyceroyl phosphate (R01512, EC 2.7.2.3). Catalysed by phosphoglycerate kinase: pgk (CR44_07045).
5. 3-Phospho-D-glyceroyl phosphate <=> D-Glyceraldehyde 3-phosphate. D-Glyceraldehyde 3-phosphate + Orthophosphate + NAD+ <=> 3-Phospho-D-glyceroyl phosphate + NADH + H+ (R01061, EC 1.2.1.12). Catalysed by glyceraldehyde 3-phosphate dehydrogenase (phosphorylating): CR44_07050.
6. D-Glyceraldehyde 3-phosphate <=> Glycerone phosphate (R01015, EC 5.3.1.1). Catalysed by triosephosphate isomerase (TIM): CR44_07040.
7. Glycerone phosphate + D-Glyceraldehyde 3-phosphate <=> D-Fructose 1,6-bisphosphate. D-Fructose 1,6-bisphosphate <=> Glycerone phosphate + D-Glyceraldehyde 3-phosphate (R01068, EC 4.1.2.13). Catalysed by fructose-bisphosphate aldolase, class II: CR44_02640.
8. D-Fructose 1,6-bisphosphate => D-Fructose 6-phosphate. D-Fructose 1,6-bisphosphate + H2O <=> D-Fructose 6-phosphate + Orthophosphate (R00762, EC 3.1.3.11). Catalysed by fructose-1,6-bisphosphatase I: CR44_04000.

## Glycolysis (Embden-Meyerhof pathway), glucose => pyruvate (module M00001, partly present)
1. alpha-D-Glucose => alpha-D-Glucose 6-phosphate. Reaction R01786 or R02189 or R09085. No gene is listed for this step.
2. alpha-D-Glucose 6-phosphate <=> D-Fructose 6-phosphate (R13199, EC 5.3.1.9). Catalysed by glucose-6-phosphate isomerase: CR44_00435.
3. D-Fructose 6-phosphate => D-Fructose 1,6-bisphosphate. Reaction R00756 or R05805. No gene is listed for this step.
4. D-Fructose 1,6-bisphosphate <=> Glycerone phosphate + D-Glyceraldehyde 3-phosphate. Reaction R01068 (CR44_02640), as in step 7 of module M00003.
5. Glycerone phosphate <=> D-Glyceraldehyde 3-phosphate. Reaction R01015 (CR44_07040), as in step 6 of module M00003.
6. D-Glyceraldehyde 3-phosphate <=> 3-Phospho-D-glyceroyl phosphate. Reaction R01061 (CR44_07050), as in step 5 of module M00003.
7. 3-Phospho-D-glyceroyl phosphate <=> 3-Phospho-D-glycerate. Reaction R01512 (pgk), as in step 4 of module M00003.
8. 3-Phospho-D-glycerate <=> 2-Phospho-D-glycerate. Reaction R01518 (CR44_06700), as in step 3 of module M00003.
9. 2-Phospho-D-glycerate <=> Phosphoenolpyruvate. Reaction R00658 (eno), as in step 2 of module M00003.
10. Phosphoenolpyruvate => Pyruvate. ATP + Pyruvate <=> ADP + Phosphoenolpyruvate (R00200, EC 2.7.1.40). Catalysed by pyruvate kinase: CR44_03220.

## Further reactions
* Pyruvate <=> Acetyl-CoA. 2 Reduced ferredoxin + Acetyl-CoA + CO2 + 2 H+ <=> 2 Oxidized ferredoxin + Pyruvate + CoA (R01196, EC 1.2.7.1, 1.2.7.11). Catalysed by 2-oxoglutarate/2-oxoacid ferredoxin oxidoreductase subunit alpha: CR44_04580; 2-oxoglutarate/2-oxoacid ferredoxin oxidoreductase subunit beta: CR44_04575; pyruvate-ferredoxin/flavodoxin oxidoreductase: CR44_02020.
* alpha-D-Glucose 6-phosphate <=> beta-D-Glucose 6-phosphate (R02739, EC 5.3.1.9). Catalysed by glucose-6-phosphate isomerase: CR44_00435.
* alpha-D-Glucose 6-phosphate <=> beta-D-Fructose 6-phosphate (R02740, EC 5.3.1.9). Catalysed by glucose-6-phosphate isomerase: CR44_00435.
* D-Glucose 1-phosphate <=> alpha-D-Glucose 6-phosphate (R00959, EC 5.4.2.2). Catalysed by phosphomannomutase / phosphoglucomutase: CR44_00550.

## Modules complete in this genome
* Glycolysis, core module involving three-carbon compounds (M00002)
* Gluconeogenesis, oxaloacetate => fructose-6P (M00003)
* Pyruvate oxidation, pyruvate => acetyl-CoA (M00307)
